Biotin metabolism in Segatella maculosa OT 289
Subsystem of 999422.3 (emmamglass/ProbioticsAndWomensHealth), a genome-scale metabolic model of Segatella maculosa OT 289. It holds 3 reactions and 2 genes.
The model file names no subsystems; reactions are grouped by the subsystem or pathway that their identifiers have in BiGG, VMH, KEGG or MetaCyc, so a group may be only a fragment of its pathway.
The model names genes by KEGG entries, such as poc:NCTC13071_01866. These are probably homologs, not this organism's own genes.

reaction | equation | compartment | EC | gene rule | PMID
6-Carboxyhexanoyl-Coa:L-Alanine C-Carboxyhexanoyltransferase (Decarboxylating) | Pimeloyl-CoA + L-Alanine + H+ <=> 8-Amino-7-oxononanoate + CoA + CO2 | cytosol | 2.3.1.47 | poc:NCTC13071_01866 | -
Biotin:CoA ligase (AMP-forming) | BIOT + ATP => Biotinyl-5-AMP + PPi | cytosol | 6.2.1.11, 6.3.4.10, 6.3.4.11 | poc:NCTC13071_02275 | -
Biotinyl-5'-AMP:apo-[carboxylase] ligase (AMP-forming) | Apo-[carboxylase] + Biotinyl-5-AMP <=> Holo-[carboxylase] + AMP + 2 H+ | cytosol | 6.3.4.10, 6.3.4.11, 6.3.4.15 | poc:NCTC13071_02275 | -